Toluene degradation in Solitalea canadensis (strain ATCC 29591 / DSM 3403 / NBRC 15130 / NCIMB 12057 / USAM 9D)
Subsystem of Path2Models BMID000000142222, a genome-scale metabolic model of Solitalea canadensis (strain ATCC 29591 / DSM 3403 / NBRC 15130 / NCIMB 12057 / USAM 9D). It holds 2 reactions and 2 genes.
The model assigns no subsystems; reactions are grouped by the KEGG pathway of their KEGG reaction, so a group may be only a fragment of its pathway. Arrows are two-way because the pipeline did not curate directions.

1. dienelactone hydrolase, EC 3.1.1.45
   H2O + 3-Chloro-2-methyldienelactone <-> H(+) + 3-chloro-2-methyl-maleylacetate  (intracellular)
   Genes: Solca_0107 or Solca_3305

2. dienelactone hydrolase, EC 3.1.1.-, 3.1.1.45
   H2O + 2-chloro-5-methyl-dienelactone <-> H(+) + 2-chloro-5-methyl-maleylacetate  (intracellular)
   Genes: Solca_0107 or Solca_3305